Model Exported from COBRA Toolbox (SystemsBioinformatics/pub-data): cell (part 3 of 9)
Organism: an organism or community that the file does not name
1672 reactions and 769 genes.

297. CORELPSPPEAGLCNT BP Bordetella pertussis specific (CORELPSPPEAGLCNT_BP)
   glucosamine-(glucurono-)heptosyl-(heptosyl-glucosamine-(galactosaminuronate-)gluco-)heptosyl-(pyrophosphorylethanolamine-)KDO-lipidA (B. pertussis specific) [periplasm] + undecaprenyl-diphosphate-glucosamine [periplasm] ⇌ glucosamine-(glucurono-)heptosyl-(heptosyl-glucosamine-(galactosaminuronate-)gluco-)heptosyl-(pyrophosphorylethanolamine-)KDO-lipidA-glucosamine (B. pertussis specific) [periplasm] + H+ [cytosol] + Undecaprenyl diphosphate [periplasm]
   Genes: COBRAProtein451

298. CORELPSPPEAGFMGT BP Bordetella pertussis specific (CORELPSPPEAGFMGT_BP)
   glucosamine-(glucurono-)heptosyl-(heptosyl-glucosamine-(galactosaminuronate-)gluco-)heptosyl-(pyrophosphorylethanolamine-)KDO-lipidA-glucosamine (B. pertussis specific) [periplasm] + undecaprenyl-diphosphate-(2-N-acetyl-4-aminomethyl)-fucose-(2-N-acetyl-3-N-acetyl)-D-mannosaminuronate-(N-acetyl)-glucosamine [periplasm] → N-acetyl-glucosamine-2-N-acetyl-3-N-acteyl-mannosaminuronate-2-N-acetyl-4-N-methyl-fucose-glucosamine-(glucurono-)heptosyl-(heptosyl-glucosamine-(galactosaminuronate-)gluco-)heptosyl-(pyrophosphorylethanolamine-)KDO-lipidA-glucosamine (B. pertussis specific) [periplasm] + H+ [cytosol] + Undecaprenyl diphosphate [periplasm]

299. CORELPSPPEAGFMGT BPtex Bordetella pertussis specific (CORELPSPPEAGFMGT_BPtex)
   N-acetyl-glucosamine-2-N-acetyl-3-N-acteyl-mannosaminuronate-2-N-acetyl-4-N-methyl-fucose-glucosamine-(glucurono-)heptosyl-(heptosyl-glucosamine-(galactosaminuronate-)gluco-)heptosyl-(pyrophosphorylethanolamine-)KDO-lipidA-glucosamine (B. pertussis specific) [periplasm] → N-acetyl-glucosamine-2-N-acetyl-3-N-acteyl-mannosaminuronate-2-N-acetyl-4-N-methyl-fucose-glucosamine-(glucurono-)heptosyl-(heptosyl-glucosamine-(galactosaminuronate-)gluco-)heptosyl-(pyrophosphorylethanolamine-)KDO-lipidA-glucosamine (B. pertussis specific) [extracellular space]
   Genes: COBRAProtein183 and COBRAProtein184 and COBRAProtein185 and COBRAProtein186 and COBRAProtein187

300. phospho-N-acetylmuramoyl-pentapeptide- transferase (PAPPT3), EC 2.7.8.13
   Undecaprenyl phosphate + UDP-N-acetylmuramoyl-L-alanyl-D-glutamyl-meso-2,6-diaminopimeloyl-D-alanyl-D-alanine → Undecaprenyl-diphospho-N-acetylmuramoyl-L-alanyl-D-glutamyl-meso-2,6-diaminopimeloyl-D-alanyl-D-alanine + UMP  (cytosol)
   Genes: COBRAProtein312

301. undecaprenyldiphospho-muramoylpentapeptide beta-N- acetylglucosaminyltransferase (UAGPT3), EC 2.4.1.227
   UDP-N-acetyl-D-glucosamine + Undecaprenyl-diphospho-N-acetylmuramoyl-L-alanyl-D-glutamyl-meso-2,6-diaminopimeloyl-D-alanyl-D-alanine → H+ + Undecaprenyl-diphospho-N-acetylmuramoyl-(N-acetylglucosamine)-L-ala-D-glu-meso-2,6-diaminopimeloyl-D-ala-D-ala + UDP  (cytosol)
   Genes: COBRAProtein307

302. penicillin-binding protein or penicillin-binding protein 1A (MPTG)
   2 Undecaprenyl-diphospho-N-acetylmuramoyl-(N-acetylglucosamine)-L-ala-D-glu-meso-2,6-diaminopimeloyl-D-ala-D-ala [cytosol] → 2 H+ [cytosol] + two linked disacharide pentapeptide murein units (uncrosslinked, middle of chain) [periplasm] + 2 Undecaprenyl diphosphate [cytosol]
   Genes: COBRAProtein475 or COBRAProtein58

303. BP specific Peptidoglycan synthesis 130515 (PG_BP_130515)
   0.00143335 N-Acetyl-D-glucosamine(anhydrous)N-Acetylmuramyl-tetrapeptide + 0.00290083 two linked disacharide tetrapeptide murein units (uncrosslinked, middle of chain) + 0.0136965 two disacharide linked murein units, tetrapeptide corsslinked tetrapeptide (A2pm->D-ala) (middle of chain) + 0.00110345 two linked disacharide pentapeptide murein units (uncrosslinked, middle of chain) → Peptidoglycan B. pertussis specific  (periplasm)

304. penicillin-binding protein or penicillin-binding protein 1A (MPTG2)
   two linked disacharide pentapeptide murein units (uncrosslinked, middle of chain) [periplasm] + Undecaprenyl-diphospho-N-acetylmuramoyl-(N-acetylglucosamine)-L-ala-D-glu-meso-2,6-diaminopimeloyl-D-ala-D-ala [cytosol] → H+ [cytosol] + three linked disacharide pentapeptide murein units (uncrosslinked, middle of chain) [periplasm] + Undecaprenyl diphosphate [cytosol]
   Genes: COBRAProtein475 or COBRAProtein58

305. penicillin-binding protein 2 or peptidoglycan synthetase precursor or penicillin-binding protein 1A (MCTP2App)
   three linked disacharide pentapeptide murein units (uncrosslinked, middle of chain) → 2 D-Alanine + three disacharide linked murein units (pentapeptide crosslinked tetrapeptide (A2pm->D-ala) tetrapeptide corsslinked tetrapeptide (A2pm->D-ala)) (middle of chain)  (periplasm)
   Genes: COBRAProtein46 or COBRAProtein58 or COBRAProtein47

306. high-affinity branched-chain amino acid transport, ATP-binding protein or leucine/isoleucine/valine transporter ATP-binding subunit or leucine/isoleucine/valine transporter permease subunit or high-affinity branched-chain amino acid transport system, permease protein or leu/Ile/val-binding protein precursor (DALAabcpp)
   D-Alanine [periplasm] + ATP [cytosol] + H2O [cytosol] → ADP [cytosol] + D-Alanine [cytosol] + H+ [cytosol] + Phosphate [cytosol]
   Genes: COBRAProtein167 and COBRAProtein168 and COBRAProtein169 and COBRAProtein170 and COBRAProtein171 and COBRAProtein172

307. D-alanine--D-alanine ligase (ALAALAr), EC 6.3.2.4
   2 D-Alanine + ATP ⇌ ADP + D-Alanyl-D-alanine + H+ + Phosphate  (cytosol)
   Genes: COBRAProtein410

308. UDP-N-acetylmuramoyl-L-alanyl-D-glutamyl-meso-2,6-diaminopimeloyl-D-alanyl-D-alanine synthetase (UGMDDS), EC 6.3.2.10
   D-Alanyl-D-alanine + ATP + UDP-N-acetylmuramoyl-L-alanyl-D-gamma-glutamyl-meso-2,6-diaminopimelate → ADP + H+ + Phosphate + UDP-N-acetylmuramoyl-L-alanyl-D-glutamyl-meso-2,6-diaminopimeloyl-D-alanyl-D-alanine  (cytosol)
   Genes: COBRAProtein392

309. alanine racemase (ALAR), EC 5.1.1.1
   L-Alanine ⇌ D-Alanine  (cytosol)
   Genes: COBRAProtein765 or COBRAProtein766

310. D-alanine aminotransferase (ALATA_D3)
   2-Oxoglutarate + D-Alanine ⇌ L-Glutamate + Pyruvate  (cytosol)
   Genes: COBRAProtein346 or COBRAProtein347

311. cysteine aminotransferase (CYSTA), EC 2.6.1.1, 2.6.1.3
   2-Oxoglutarate + L-Cysteine ⇌ L-Glutamate + Mercaptopyruvate  (cytosol)
   Genes: COBRAProtein361

312. glutamyl-tRNA synthetase (GLUTRS), EC 6.1.1, 6.1.1.17, 6.1.1.24
   ATP + L-Glutamate + tRNA (Glu) → AMP + L-Glutamyl-tRNA(Glu) + Diphosphate  (cytosol)
   Genes: COBRAProtein663

313. BP specific protein synthesis 130515 (PROTS_BP_130515)
   0.110453 L-Alanyl-tRNA(Ala) + 0.0572453 L-Arginyl-tRNA(Arg) + 0.029755 L-Asparaginyl-tRNA(Asn) + 0.0646427 L-Aspartyl-tRNA(Asp) + 0.306 ATP + 0.00670691 L-Cysteinyl-tRNA(Cys) + 0.0397916 L-Glutaminyl-tRNA(Gln) + 0.0470236 L-Glutamyl-tRNA(Glu) + 0.105654 Glycyl-tRNA(Gly) + 2 GTP + 2.306 H2O + 0.0138725 L-Histidyl-tRNA(His) + 0.0416673 L-Isoleucyl-tRNA(Ile) + 0.0955676 L-Leucyl-tRNA(Leu) + 0.080123 L-Lysine-tRNA (Lys) + 0.0170396 L-Methionyl-tRNA (Met) + 0.0327144 L-Phenylalanyl-tRNA(Phe) + 0.0450468 L-Prolyl-tRNA(Pro) + 0.049993 L-Seryl-tRNA(Ser) + 0.0556133 L-Threonyl-tRNA(Thr) + 0.0104139 L-Tryptophanyl-tRNA(Trp) + 0.0202897 L-Tyrosyl-tRNA(Tyr) + 0.0763876 L-Valyl-tRNA(Val) → Protein B. pertussis specific + 0.306 ADP + 2 GDP + 2.306 H+ + 2.306 Phosphate + 0.110453 tRNA(Ala) + 0.0572453 tRNA(Arg) + 0.029755 tRNA(Asn) + 0.0646427 tRNA(Asp) + 0.00670691 tRNA(Cys) + 0.0397916 tRNA(Gln) + 0.0470236 tRNA (Glu) + 0.105654 tRNA(Gly) + 0.0138725 tRNA(His) + 0.0416673 tRNA(Ile) + 0.0955676 tRNA(Leu) + 0.080123 tRNA(Lys) + 0.0170396 tRNA(Met) + 0.0327144 tRNA(Phe) + 0.0450468 tRNA(Pro) + 0.049993 tRNA(Ser) + 0.0556133 tRNA(Thr) + 0.0104139 tRNA(Trp) + 0.0202897 tRNA(Tyr) + 0.0763876 tRNA(Val)  (cytosol)

314. alanyl-tRNA synthetase (ALATRS), EC 6.1.1.7
   L-Alanine + ATP + tRNA(Ala) → L-Alanyl-tRNA(Ala) + AMP + Diphosphate  (cytosol)
   Genes: COBRAProtein724

315. arginyl-tRNA synthetase (ARGTRS), EC 6.1.1.19
   L-Arginine + ATP + tRNA(Arg) → AMP + L-Arginyl-tRNA(Arg) + Diphosphate  (cytosol)
   Genes: COBRAProtein758

316. Asparaginyl-tRNA synthetase (ASNTRS), EC 6.1.1.22
   L-Asparagine + ATP + tRNA(Asn) → AMP + L-Asparaginyl-tRNA(Asn) + Diphosphate  (cytosol)

317. aspartyl-tRNA synthetase (ASPTRS), EC 6.1.1.12, 6.1.1.23
   L-Aspartate + ATP + tRNA(Asp) → AMP + L-Aspartyl-tRNA(Asp) + Diphosphate  (cytosol)
   Genes: COBRAProtein666

318. cysteinyl-tRNA synthetase (CYSTRS), EC 6.1.1.15, 6.1.1.16
   ATP + L-Cysteine + tRNA(Cys) → AMP + L-Cysteinyl-tRNA(Cys) + Diphosphate  (cytosol)
   Genes: COBRAProtein610

319. glutaminyl-tRNA synthetase (GLNTRS), EC 6.1.1.18
   ATP + L-Glutamine + tRNA(Gln) → AMP + L-Glutaminyl-tRNA(Gln) + Diphosphate  (cytosol)
   Genes: COBRAProtein590

320. glycyl-tRNA synthetase subunit alpha or glycyl-tRNA synthetase beta chain (GLYTRS), EC 6.1.1.14
   ATP + Glycine + tRNA(Gly) → AMP + Glycyl-tRNA(Gly) + Diphosphate  (cytosol)
   Genes: COBRAProtein308 or COBRAProtein309

321. histidyl-tRNA synthetase (HISTRS), EC 6.1.1.21
   ATP + L-Histidine + tRNA(His) → AMP + L-Histidyl-tRNA(His) + Diphosphate  (cytosol)
   Genes: COBRAProtein642

322. isoleucyl-tRNA synthetase (ILETRS), EC 6.1.1.5
   ATP + L-Isoleucine + tRNA(Ile) → AMP + L-Isoleucyl-tRNA(Ile) + Diphosphate  (cytosol)
   Genes: COBRAProtein436

323. leucyl-tRNA synthetase (LEUTRS), EC 6.1.1.4
   ATP + L-Leucine + tRNA(Leu) → AMP + L-Leucyl-tRNA(Leu) + Diphosphate  (cytosol)
   Genes: COBRAProtein408

324. lysyl-tRNA synthetase (LYSTRS), EC 6.1.1.6
   ATP + L-Lysine + tRNA(Lys) → AMP + L-Lysine-tRNA (Lys) + Diphosphate  (cytosol)
   Genes: COBRAProtein476

325. methionyl-tRNA synthetase (METTRS), EC 6.1.1.10
   ATP + L-Methionine + tRNA(Met) → AMP + L-Methionyl-tRNA (Met) + Diphosphate  (cytosol)
   Genes: COBRAProtein374

326. methionyl-tRNA formyltransferase (FMETTRS), EC 2.1.2.9
   10-Formyltetrahydrofolate + L-Methionyl-tRNA (Met) → N-Formylmethionyl-tRNA + H+ + 5,6,7,8-Tetrahydrofolate  (cytosol)
   Genes: COBRAProtein453

327. phenylalanyl-tRNA synthetase subunit beta or phenylalanyl-tRNA synthetase subunit alpha (PHETRS), EC 6.1.1.20
   ATP + L-Phenylalanine + tRNA(Phe) → AMP + L-Phenylalanyl-tRNA(Phe) + Diphosphate  (cytosol)
   Genes: COBRAProtein682 or COBRAProtein683

328. prolyl-tRNA synthetase (PROTRS), EC 6.1.1.15
   ATP + L-Proline + tRNA(Pro) → AMP + Diphosphate + L-Prolyl-tRNA(Pro)  (cytosol)
   Genes: COBRAProtein644

329. seryl-tRNA synthetase (SERTRS), EC 6.1.1.11
   ATP + L-Serine + tRNA(Ser) → AMP + Diphosphate + L-Seryl-tRNA(Ser)  (cytosol)
   Genes: COBRAProtein364

330. threonyl-tRNA synthetase (THRTRS), EC 6.1.1.3
   ATP + L-Threonine + tRNA(Thr) → AMP + Diphosphate + L-Threonyl-tRNA(Thr)  (cytosol)
   Genes: COBRAProtein618

331. tryptophanyl-tRNA synthetase (TRPTRS), EC 6.1.1.2
   ATP + tRNA(Trp) + L-Tryptophan → AMP + Diphosphate + L-Tryptophanyl-tRNA(Trp)  (cytosol)
   Genes: COBRAProtein770

332. tyrosyl-tRNA synthetase (TYRTRS), EC 6.1.1.1
   ATP + tRNA(Tyr) + L-Tyrosine → AMP + Diphosphate + L-Tyrosyl-tRNA(Tyr)  (cytosol)
   Genes: COBRAProtein429

333. valyl-tRNA synthetase (VALTRS), EC 6.1.1.9
   ATP + tRNA(Val) + L-Valine → AMP + Diphosphate + L-Valyl-tRNA(Val)  (cytosol)
   Genes: COBRAProtein11

334. glutamyl-tRNA reductase (GLUTRR), EC 1.2.1.70
   L-Glutamyl-tRNA(Glu) + H+ + NADPH → L-Glutamate 1-semialdehyde + NADP+ + tRNA (Glu)  (cytosol)
   Genes: COBRAProtein763

335. glutamate-1-semialdehyde aminotransferase (G1SAT), EC 5.4.3.8
   L-Glutamate 1-semialdehyde ⇌ 5-Amino-4-oxopentanoate  (cytosol)
   Genes: COBRAProtein748

336. delta-aminolevulinic acid dehydratase (PPBNGS), EC 4.2.1.24
   2 5-Amino-4-oxopentanoate → 2 H2O + H+ + Porphobilinogen  (cytosol)
   Genes: COBRAProtein74

337. porphobilinogen deaminase (HMBS), EC 2.5.1.61, 4.3.1.8
   H2O + 4 Porphobilinogen → Hydroxymethylbilane + 4 Ammonium  (cytosol)
   Genes: COBRAProtein406

338. uroporphyrinogen-III synthase (UPP3S), EC 4.2.1.75
   Hydroxymethylbilane → H2O + Uroporphyrinogen III  (cytosol)
   Genes: COBRAProtein321

339. siroheme synthase (UPP3MT), EC 2.1.1.107
   2 S-Adenosyl-L-methionine + Uroporphyrinogen III → 2 S-Adenosyl-L-homocysteine + dihydrosirohydrochlorin + H+  (cytosol)
   Genes: COBRAProtein188

340. siroheme synthase (SHCHD2), EC 1.3.1.76
   dihydrosirohydrochlorin + NAD+ → H+ + NADH + sirohydrochlorin  (cytosol)
   Genes: COBRAProtein188

341. uroporphyrinogen decarboxylase (UPPDC1), EC 4.1.1.37
   4 H+ + Uroporphyrinogen III → 4 CO2 + Coproporphyrinogen III  (cytosol)
   Genes: COBRAProtein581

342. coproporphyrinogen III oxidase (CPPPGO), EC 1.3.3.3
   Coproporphyrinogen III + 2 H+ + O2 → 2 CO2 + 2 H2O + Protoporphyrinogen IX  (cytosol)
   Genes: COBRAProtein402

343. protoporphyrinogen oxidase (aerobic) (PPPGO), EC 1.3.3.4
   1.5 O2 + Protoporphyrinogen IX → 3 H2O + Protoporphyrin  (cytosol)

344. aspartate transaminase (ASPTA), EC 2.6.1.1
   2-Oxoglutarate + L-Aspartate ⇌ L-Glutamate + Oxaloacetate  (cytosol)
   Genes: COBRAProtein361

345. branched-chain amino acid aminotransferase (VALTA), EC 2.6.1.42, 2.6.1.6
   2-Oxoglutarate + L-Valine ⇌ 3-Methyl-2-oxobutanoate + L-Glutamate  (cytosol)
   Genes: COBRAProtein10 or COBRAProtein55

346. 3-methyl-2-oxobutanoate hydroxymethyltransferase (MOHMT), EC 2.1.2.11
   3-Methyl-2-oxobutanoate + H2O + 5,10-Methylenetetrahydrofolate → 2-Dehydropantoate + 5,6,7,8-Tetrahydrofolate  (cytosol)
   Genes: COBRAProtein678

347. ketol-acid reductoisomerase or putative ketopantoate reductase (DPR), EC 1.1.1.169
   2-Dehydropantoate + H+ + NADPH → NADP+ + (R)-Pantoate  (cytosol)
   Genes: COBRAProtein472 or COBRAProtein545

348. pantoate--beta-alanine ligase (PANTS), EC 6.3.2.1
   beta-Alanine + ATP + (R)-Pantoate → AMP + H+ + (R)-Pantothenate + Diphosphate  (cytosol)
   Genes: COBRAProtein554

349. pantothenate kinase (PNTK), EC 2.7.1.33
   ATP + (R)-Pantothenate → D-4'-Phosphopantothenate + ADP + H+  (cytosol)
   Genes: COBRAProtein552

350. bifunctional phosphopantothenoylcysteine decarboxylase/phosphopantothenate synthase (PPNCL2), EC 6.3.2.5
   D-4'-Phosphopantothenate + CTP + L-Cysteine → N-((R)-4-Phosphopantothenoyl)-L-cysteine + CMP + H+ + Diphosphate  (cytosol)
   Genes: COBRAProtein181

351. bifunctional phosphopantothenoylcysteine decarboxylase/phosphopantothenate synthase (PPCDC), EC 4.1.1.36
   N-((R)-4-Phosphopantothenoyl)-L-cysteine + H+ → CO2 + Pantetheine 4'-phosphate  (cytosol)
   Genes: COBRAProtein181

352. phosphopantetheine adenylyltransferase (PTPATi), EC 2.7.7.3
   ATP + H+ + Pantetheine 4'-phosphate → Dephospho-CoA + Diphosphate  (cytosol)
   Genes: COBRAProtein304

353. dephospho-CoA kinase (DPCOAK), EC 2.7.1.24
   ATP + Dephospho-CoA → ADP + CoA + H+  (cytosol)
   Genes: COBRAProtein362

354. branched-chain amino acid dehydrogenase complex (VALDH)
   3-Methyl-2-oxobutanoate + CoA + NAD+ → CO2 + 2-methylpropanoyl-coenzyme A (isobutyryl-coenzyme A) + NADH  (cytosol)
   Genes: (COBRAProtein100 or COBRAProtein101 or COBRAProtein102 or COBRAProtein103) and (COBRAProtein104 or COBRAProtein105 or COBRAProtein106) and COBRAProtein107

355. acyl-CoA dehydrogenase (isobutyryl-CoA) (ACOAD10f)
   FAD + 2-methylpropanoyl-coenzyme A (isobutyryl-coenzyme A) ⇌ FADH2 + 2-methylprop-2-enoyl-coenzyme A (methacrylyl-coenzyme A)  (cytosol)
   Genes: COBRAProtein200 or COBRAProtein201

356. enoyl-CoA hydratase (MTCCOAH)
   H2O + 2-methylprop-2-enoyl-coenzyme A (methacrylyl-coenzyme A) → (S)-3-hydroxy-2-methylpropanoyl-coenzyme A  (cytosol)
   Genes: COBRAProtein151 or COBRAProtein138 or COBRAProtein152 or COBRAProtein153 or COBRAProtein154 or COBRAProtein155 or COBRAProtein139 or COBRAProtein156 or COBRAProtein157 or COBRAProtein158 or COBRAProtein159 or COBRAProtein160 or COBRAProtein137 or COBRAProtein161 or COBRAProtein162

357. 3-hydroxyisobutyryl-CoA hydrolase (HIBCOAH)
   H2O + (S)-3-hydroxy-2-methylpropanoyl-coenzyme A → CoA + (S)-3-hydroxy-2-methylpropanoate  (cytosol)
   Genes: COBRAProtein154

358. 3-hydroxyisobutyrate dehydrogenase (HIBDH)
   (S)-3-hydroxy-2-methylpropanoate + NAD+ ⇌ 2-methyl-3-oxopropanoate ((S)-methylmalonate semialdehyde) + H+ + NADH  (cytosol)
   Genes: COBRAProtein441

359. methylmalonate semialdehyde dehydrogenase (acylating) (MMALSADH)
   2-methyl-3-oxopropanoate ((S)-methylmalonate semialdehyde) + CoA + H2O + NAD+ → 2 H+ + Bicarbonate + NADH + Propanoyl-CoA  (cytosol)
   Genes: COBRAProtein595 or COBRAProtein22

360. carbamoyl phosphate synthase (CBPS), EC 6.3.5.5
   2 ATP + L-Glutamine + H2O + Bicarbonate → 2 ADP + Carbamoyl phosphate + L-Glutamate + 2 H+ + Phosphate  (cytosol)
   Genes: COBRAProtein163 and COBRAProtein164

361. aspartate carbamoyltransferase (ASPCT), EC 2.1.3.2
   L-Aspartate + Carbamoyl phosphate → N-Carbamoyl-L-aspartate + H+ + Phosphate  (cytosol)
   Genes: COBRAProtein669 or COBRAProtein670

362. dihydroorotase (DHORTS), EC 3.5.2.3
   (S)-Dihydroorotate + H2O ⇌ N-Carbamoyl-L-aspartate + H+  (cytosol)
   Genes: COBRAProtein536

363. ornithine carbamoyltransferase (OCBT), EC 2.1.3.3
   Carbamoyl phosphate + Ornithine ⇌ L-Citrulline + H+ + Phosphate  (cytosol)
   Genes: COBRAProtein718

364. argininosuccinate synthase (ARGSS), EC 6.3.4.5
   L-Aspartate + ATP + L-Citrulline → AMP + N(omega)-(L-Arginino)succinate + H+ + Diphosphate  (cytosol)
   Genes: COBRAProtein684

365. argininosuccinate lyase (ARGSL), EC 4.3.2.1
   N(omega)-(L-Arginino)succinate ⇌ L-Arginine + Fumarate  (cytosol)
   Genes: COBRAProtein533

366. OrNonerg/Lys decarboxylase (ARGDC), EC 4.1.1.19
   L-Arginine + H+ → Agmatine + CO2  (cytosol)
   Genes: COBRAProtein357

367. agmatine export via proton symport (irreversible) (AGMAt2pp)
   Agmatine [cytosol] + H+ [cytosol] → Agmatine [periplasm] + H+ [periplasm]
   Genes: COBRAProtein66

368. putative inner membrane permease polyamine transport protein or putative polyamine transport ATP-binding protein or putative polyamine transport protein (AGMabcpp)
   Agmatine [periplasm] + ATP [cytosol] + H2O [cytosol] → ADP [cytosol] + Agmatine [cytosol] + H+ [cytosol] + Phosphate [cytosol]
   Genes: COBRAProtein85 or COBRAProtein86 or COBRAProtein87 or COBRAProtein88

369. agmatinase (AGMT), EC 3.5.3.11
   Agmatine + H2O → Putrescine + Urea  (cytosol)
   Genes: COBRAProtein727

370. putrescine aminotransferase (PTRCTA), EC 2.6.1.29, 2.6.1.82
   2-Oxoglutarate + Putrescine → 4-Aminobutanal + L-Glutamate  (cytosol)
   Genes: COBRAProtein225 or COBRAProtein434 or COBRAProtein542 or COBRAProtein435

371. 4-aminobutanal dehydrogenase (ABUTD), EC 1.2.1.-, 1.2.1.19, 1.2.1.3
   4-Aminobutanal + H2O + NAD+ ⇌ 4-Aminobutanoate + 2 H+ + NADH  (cytosol)
   Genes: COBRAProtein3

372. 4-aminobutyrate aminotransferase (ABTA), EC 2.6.1.19
   4-Aminobutanoate + 2-Oxoglutarate → L-Glutamate + Succinic semialdehyde  (cytosol)
   Genes: COBRAProtein434 or COBRAProtein435

373. aromatic amino acid aminotransferase or branched-chain amino acid aminotransferase (PHETA1), EC 2.6.1.1, 2.6.1.5, 2.6.1.57
   2-Oxoglutarate + L-Phenylalanine ⇌ L-Glutamate + Phenylpyruvate  (cytosol)
   Genes: COBRAProtein10 or COBRAProtein55

374. branched-chain amino acid aminotransferase (ILETA), EC 2.6.1.42
   2-Oxoglutarate + L-Isoleucine ⇌ (S)-3-Methyl-2-oxopentanoate + L-Glutamate  (cytosol)
   Genes: COBRAProtein10 or COBRAProtein55

375. phosphoserine aminotransferase (PSERT), EC 2.6.1.52
   3-Phosphohydroxypyruvate + L-Glutamate ⇌ 2-Oxoglutarate + O-Phospho-L-serine  (cytosol)
   Genes: COBRAProtein403

376. dihydrolipoamide dehydrogenase or 2-oxoglutarate dehydrogenase E1 component or dihydrolipoamide succinyltransferase (AKGDH), EC 1.2.1.52, 1.2.4.2, 1.8.1.4
   2-Oxoglutarate + CoA + NAD+ → CO2 + NADH + Succinyl-CoA  (cytosol)
   Genes: COBRAProtein547 or COBRAProtein548 or COBRAProtein106

377. homoserine O-succinyltransferase (HSST), EC 2.3.1.46
   L-Homoserine + Succinyl-CoA → CoA + O-Succinyl-L-homoserine  (cytosol)
   Genes: COBRAProtein45

378. O-succinylhomoserine lyase (L-cysteine) (SHSL1), EC 2.5.1.48
   L-Cysteine + O-Succinyl-L-homoserine → L-Cystathionine + H+ + Succinate  (cytosol)
   Genes: COBRAProtein255 or COBRAProtein256 or COBRAProtein257

379. cystathionine gama-lyase (CYSTGL), EC 4.4.1.1
   L-Cystathionine + H2O → 2-Oxobutanoate + L-Cysteine + Ammonium  (cytosol)
   Genes: COBRAProtein257

380. cystathionine beta-lyase (CYSDS), EC 4.4.1.1, 4.4.1.28, 4.4.1.8
   L-Cysteine + H2O → Hydrogen sulfide + Ammonium + Pyruvate  (cytosol)
   Genes: COBRAProtein255 or COBRAProtein256

381. not applicable (H2St1pp)
   Hydrogen sulfide [cytosol] → Hydrogen sulfide [periplasm]

382. h2s transport via diffusion (extracellular to periplasm) (H2Stex)
   Hydrogen sulfide [extracellular space] ⇌ Hydrogen sulfide [periplasm]

383. cysteine synthase B (CYSS), EC 2.5.1.47, 2.5.1.65
   O-Acetyl-L-serine + Hydrogen sulfide → Acetate + L-Cysteine + H+  (cytosol)
   Genes: COBRAProtein517

384. cysteine desulfurase (CYSDESULF)
   L-Cysteine + O2 → L-Alanine + sulfur dioxide  (cytosol)
   Genes: COBRAProtein491

385. putative sodium:alanine symporter (ALAt4pp)
   L-Alanine [periplasm] + Sodium [periplasm] ⇌ L-Alanine [cytosol] + Sodium [cytosol]
   Genes: COBRAProtein224

386. beta-alanine aminotransferase (pyruvate) (BALATA)
   beta-Alanine + Pyruvate ⇌ L-Alanine + Malonate-semialdehyde  (cytosol)
   Genes: COBRAProtein229

387. UDP-N-acetylmuramate--L-alanine ligase (UAMAS), EC 6.3.2.8
   L-Alanine + ATP + UDP-N-acetylmuramate → ADP + H+ + Phosphate + UDP-N-acetylmuramoyl-L-alanine  (cytosol)
   Genes: COBRAProtein759

388. UDP-N-acetylmuramoyl-L-alanyl-D-glutamate synthetase (UAMAGS), EC 6.3.2.9
   ATP + D-Glutamate + UDP-N-acetylmuramoyl-L-alanine → ADP + H+ + Phosphate + UDP-N-acetylmuramoyl-L-alanyl-D-glutamate  (cytosol)
   Genes: COBRAProtein465

389. UDP-N-acetylmuramoyl-L-alanyl-D-glutamyl-meso-2,6-diaminopimelate synthetase (UAAGDS), EC 6.3.2.13
   meso-2,6-Diaminoheptanedioate + ATP + UDP-N-acetylmuramoyl-L-alanyl-D-glutamate → ADP + H+ + Phosphate + UDP-N-acetylmuramoyl-L-alanyl-D-gamma-glutamyl-meso-2,6-diaminopimelate  (cytosol)
   Genes: COBRAProtein392

390. putative 8-amino-7-oxononanoate synthase (AOXSr), EC 2.3.1.47
   L-Alanine + H+ + Pimeloyl-CoA ⇌ 8-Amino-7-oxononanoate + CO2 + CoA  (cytosol)
   Genes: COBRAProtein696

391. adenosylmethionine--8-amino-7-oxononanoate transaminase (AMAOTr), EC 2.6.1.62
   8-Amino-7-oxononanoate + S-Adenosyl-L-methionine ⇌ S-Adenosyl-4-methylthio-2-oxobutanoate + 7,8-Diaminononanoate  (cytosol)
   Genes: COBRAProtein267

392. desthiobiotin synthase (DBTS), EC 6.3.3.3
   ATP + CO2 + 7,8-Diaminononanoate → ADP + Dethiobiotin + 3 H+ + Phosphate  (cytosol)
   Genes: COBRAProtein405

393. biotin synthase (BTS4), EC 2.8.1.6
   S-Adenosyl-L-methionine + Dethiobiotin + Sulfur → Biotin + 5'-Deoxyadenosine + H+ + L-Methionine  (cytosol)
   Genes: COBRAProtein571

394. 5'-deoxyadenosine nucleotidase (5DOAN)
   5'-Deoxyadenosine + H2O → 5'-deoxyribose + Adenine  (cytosol)

395. adenine transport via proton symport (reversible) (ADEt2rpp)
   Adenine [periplasm] + H+ [periplasm] ⇌ Adenine [cytosol] + H+ [cytosol]

396. adenine phosphoribosyltransferase (ADPT), EC 2.4.2.7, 2.4.2.8
   Adenine + 5-Phospho-alpha-D-ribose 1-diphosphate → AMP + Diphosphate  (cytosol)
   Genes: COBRAProtein62

397. methionine/proton antiporter (METt3pp)
   H+ [periplasm] + L-Methionine [cytosol] → H+ [cytosol] + L-Methionine [periplasm]
   Genes: COBRAProtein235 or COBRAProtein236 or COBRAProtein237 or COBRAProtein238

398. ABC transport protein, ATP-binding component or ABC transport protein, inner membrane component (METabcpp)
   ATP [cytosol] + H2O [cytosol] + L-Methionine [periplasm] → ADP [cytosol] + H+ [cytosol] + L-Methionine [cytosol] + Phosphate [cytosol]
   Genes: COBRAProtein264 and COBRAProtein265 and COBRAProtein726

399. S-adenosylmethionine synthetase (METAT), EC 2.5.1.6
   ATP + H2O + L-Methionine → S-Adenosyl-L-methionine + Phosphate + Diphosphate  (cytosol)
   Genes: COBRAProtein279

400. ubiquinone/menaquinone biosynthesis methyltransferase (OMBZLM), EC 2.1.1.201
   2-Octaprenyl-6-methoxy-1,4-benzoquinol + S-Adenosyl-L-methionine → 2-Octaprenyl-3-methyl-6-methoxy- 1,4-benzoquinol + S-Adenosyl-L-homocysteine + H+  (cytosol)
   Genes: COBRAProtein598

401. not applicable (OMMBLHX3)
   2-Octaprenyl-3-methyl-6-methoxy- 1,4-benzoquinol + 2 ATP + 3 H2O + NAD+ → 2-Octaprenyl-3-methyl-5-hydroxy-6-methoxy-1,4-benzoquinol + 2 ADP + 3 H+ + NADH + 2 Phosphate  (cytosol)

402. 3-demethylubiquinone-9 3-methyltransferase (DMQMT), EC 2.1.1.64
   2-Octaprenyl-3-methyl-5-hydroxy-6-methoxy-1,4-benzoquinol + S-Adenosyl-L-methionine → S-Adenosyl-L-homocysteine + H+ + Ubiquinol-8  (cytosol)
   Genes: COBRAProtein546

403. 3-demethylubiquinone-9 3-methyltransferase (OHPHM), EC 2.1.1.222
   2-Octaprenyl-6-hydroxyphenol + S-Adenosyl-L-methionine → 2-Octaprenyl-6-methoxyphenol + S-Adenosyl-L-homocysteine + H+  (cytosol)
   Genes: COBRAProtein546

404. not applicable (OMPHHX3)
   2-Octaprenyl-6-methoxyphenol + 2 ATP + 3 H2O + NAD+ → 2-Octaprenyl-6-methoxy-1,4-benzoquinol + 2 ADP + 3 H+ + NADH + 2 Phosphate  (cytosol)

405. L-methionine gamma-lyase (METGL2)
   L-Methionine → 2-Aminobut-2-enoate + H+ + Methanethiol  (cytosol)
   Genes: COBRAProtein257

406. 2-aminobut-2-enoate aminohydrolase (spontaneous) (2ABUT2ENAH)
   2-Aminobut-2-enoate + H2O + H+ → 2-Oxobutanoate + Ammonium  (cytosol)

407. methanethiol transport by diffusion (reversible) (METHTHtpp)
   Methanethiol [cytosol] ⇌ Methanethiol [periplasm]

408. methanethiol transport by diffusion (extracellular to periplasm) (METHTHtex)
   Methanethiol [extracellular space] ⇌ Methanethiol [periplasm]

409. L-methionine transport via diffusion (extracellular to periplasm) (METtex)
   L-Methionine [extracellular space] ⇌ L-Methionine [periplasm]

410. malonate-semialdehyde dehydrogenase (acetylating) (MSADH)
   CoA + Malonate-semialdehyde + NAD+ → Acetyl-CoA + CO2 + NADH  (cytosol)
   Genes: COBRAProtein21 or COBRAProtein22

411. _3-ketoacyl-CoA thiolase (ACACT3r), EC 2.3.1.9
   Acetyl-CoA + Hexanoyl-CoA (n-C6:0CoA) → 3-Oxooctanoyl-CoA + CoA  (cytosol)
   Genes: COBRAProtein281

412. _3-ketoacyl-CoA thiolase (ACACT6r), EC 2.3.1.16, 2.3.1.9
   Acetyl-CoA + Dodecanoyl-CoA (n-C12:0CoA) → 3-Oxotetradecanoyl-CoA + CoA  (cytosol)
   Genes: COBRAProtein281

413. _3-ketoacyl-CoA thiolase (ACACT5r), EC 2.3.1.9
   Acetyl-CoA + Decanoyl-CoA (n-C10:0CoA) → 3-Oxododecanoyl-CoA + CoA  (cytosol)
   Genes: COBRAProtein281

414. _3-ketoacyl-CoA thiolase (ACACT4r), EC 2.3.1.16, 2.3.1.9
   Acetyl-CoA + Octanoyl-CoA (n-C8:0CoA) → 3-Oxodecanoyl-CoA + CoA  (cytosol)
   Genes: COBRAProtein281

415. malate synthase G (MALS), EC 2.3.3.9
   Acetyl-CoA + Glyoxylate + H2O → CoA + H+ + L-Malate  (cytosol)
   Genes: COBRAProtein313

416. malate dehydrogenase (MDH), EC 1.1.1.299, 1.1.1.37
   L-Malate + NAD+ ⇌ H+ + NADH + Oxaloacetate  (cytosol)
   Genes: COBRAProtein654

417. methylcitrate synthase (MCITS), EC 2.3.3.5
   H2O + Oxaloacetate + Propanoyl-CoA → 2-Methylcitrate + CoA + H+  (cytosol)
   Genes: COBRAProtein145

418. 2-methylcitrate dehydratase (MCITD), EC 4.2.1.79
   2-Methylcitrate → cis-2-Methylaconitate + H2O  (cytosol)
   Genes: COBRAProtein143

419. bifunctional aconitate hydratase 2/2-methylisocitrate dehydratase (MICITDr), EC 4.2.1.99
   cis-2-Methylaconitate + H2O → methylisocitrate  (cytosol)
   Genes: COBRAProtein27

420. 2-methylisocitrate lyase (MCITL2), EC 4.1.3.30
   methylisocitrate → Pyruvate + Succinate  (cytosol)
   Genes: COBRAProtein514 or COBRAProtein515

421. acetolactate synthase large subunit or acetolactate synthase 3 regulatory subunit (ACLS), EC 2.2.1.6
   H+ + 2 Pyruvate → (S)-2-Acetolactate + CO2  (cytosol)
   Genes: COBRAProtein299 or COBRAProtein300

422. ketol-acid reductoisomerase (KARA1), EC 1.1.1.383, 1.1.1.86
   (R)-2,3-Dihydroxy-3-methylbutanoate + NADP+ ⇌ (S)-2-Acetolactate + H+ + NADPH  (cytosol)
   Genes: COBRAProtein472

423. pyruvate dehydrogenase subunit E1 or dihydrolipoamide acetyltransferase or dihydrolipoamide dehydrogenase (PDH), EC 1.2.1, 1.2.1.51, 1.2.4.1
   CoA + NAD+ + Pyruvate → Acetyl-CoA + CO2 + NADH  (cytosol)
   Genes: COBRAProtein102 or COBRAProtein107 or COBRAProtein106

424. serine acetyltransferase (SERAT), EC 2.3.1.30
   Acetyl-CoA + L-Serine ⇌ O-Acetyl-L-serine + CoA  (cytosol)
   Genes: COBRAProtein761

425. putative integral membrane protein (ACSERtpp)
   O-Acetyl-L-serine [cytosol] → O-Acetyl-L-serine [periplasm]
   Genes: COBRAProtein409

426. O-Acetyl-L-serine transport via diffusion (extracellular to periplasm) (ACSERtex)
   O-Acetyl-L-serine [extracellular space] ⇌ O-Acetyl-L-serine [periplasm]

427. UDP-2-N-acetyl-3-amino-glucosaminuronate N-acetyltransferase (UAC3NGAMANACET_BP)
   Acetyl-CoA + UDP-2-N-acetyl-3-amino-glucosaminuronate → CoA + UDP-2-N-acetyl-3-N-acetyl-glucosaminuronate  (cytosol)
   Genes: COBRAProtein219

428. UDP-2-N-acetyl-3-N-acetyl-glucosaminuronate epimerase (UAC3NACGAMAE_BP)
   UDP-2-N-acetyl-3-N-acetyl-glucosaminuronate ⇌ UDP-2-N-acetyl-3-N-acetyl-D-mannosaminuronate  (cytosol)
   Genes: COBRAProtein99

429. MANUNDFUCT BP Bordetella pertussis specific (MANUNDFUCT_BP)
   UDP-2-N-acetyl-3-N-acetyl-D-mannosaminuronate + undecaprenyl-diphosphate-2-N-acetyl-4-aminomethyl-fucose → H+ + UDP + undecaprenyl-diphosphate-(2-N-acetyl-4-aminomethyl)-fucose-(2-N-acetyl-3-N-acetyl)-D-mannosaminuronate  (cytosol)
   Genes: COBRAProtein54

430. GLCNUNDFUCMANT BP Bordetella pertussis specific (GLCNUNDFUCMANT_BP)
   UDP-N-acetyl-D-glucosamine + undecaprenyl-diphosphate-(2-N-acetyl-4-aminomethyl)-fucose-(2-N-acetyl-3-N-acetyl)-D-mannosaminuronate → H+ + UDP + undecaprenyl-diphosphate-(2-N-acetyl-4-aminomethyl)-fucose-(2-N-acetyl-3-N-acetyl)-D-mannosaminuronate-(N-acetyl)-glucosamine  (cytosol)
   Genes: COBRAProtein6

431. UNDPFUCMANGLCNt BP Bordetella pertussis specific (UNDPFUCMANGLCNt_BP)
   undecaprenyl-diphosphate-(2-N-acetyl-4-aminomethyl)-fucose-(2-N-acetyl-3-N-acetyl)-D-mannosaminuronate-(N-acetyl)-glucosamine [cytosol] ⇌ undecaprenyl-diphosphate-(2-N-acetyl-4-aminomethyl)-fucose-(2-N-acetyl-3-N-acetyl)-D-mannosaminuronate-(N-acetyl)-glucosamine [periplasm]

432. CORELPSFMGT BP Bordetella pertussis specific (CORELPSFMGT_BP)
   glucosamine-(glucurono-)heptosyl-(heptosyl-glucosamine-(galactosaminuronate-)gluco-)heptosyl-KDO-lipidA (B. pertussis specific) [periplasm] + undecaprenyl-diphosphate-(2-N-acetyl-4-aminomethyl)-fucose-(2-N-acetyl-3-N-acetyl)-D-mannosaminuronate-(N-acetyl)-glucosamine [periplasm] → N-acetyl-glucosamine-2-N-acetyl-3-N-acteyl-mannosaminuronate-2-N-acetyl-4-N-methyl-fucose-glucosamine-(glucurono-)heptosyl-(heptosyl-glucosamine-(galactosaminuronate-)gluco-)heptosyl-KDO-lipidA (B. pertussis specific) [periplasm] + H+ [cytosol] + Undecaprenyl diphosphate [periplasm]

433. CORELPSFMGT BPtex Bordetella pertussis specific (CORELPSFMGT_BPtex)
   N-acetyl-glucosamine-2-N-acetyl-3-N-acteyl-mannosaminuronate-2-N-acetyl-4-N-methyl-fucose-glucosamine-(glucurono-)heptosyl-(heptosyl-glucosamine-(galactosaminuronate-)gluco-)heptosyl-KDO-lipidA (B. pertussis specific) [periplasm] → N-acetyl-glucosamine-2-N-acetyl-3-N-acteyl-mannosaminuronate-2-N-acetyl-4-N-methyl-fucose-glucosamine-(glucurono-)heptosyl-(heptosyl-glucosamine-(galactosaminuronate-)gluco-)heptosyl-KDO-lipidA (B. pertussis specific) [extracellular space]
   Genes: COBRAProtein183 and COBRAProtein184 and COBRAProtein185 and COBRAProtein186 and COBRAProtein187

434. 3-oxoacyl-(acyl carrier protein) synthase III (KAS15), EC 2.3.1.180
   Acetyl-CoA + H+ + Malonyl-[acyl-carrier protein] → Acetoacetyl-ACP + CO2 + CoA  (cytosol)
   Genes: COBRAProtein367

435. 3-ketoacyl-(acyl-carrier-protein) reductase (3OAR40), EC 1.1.1.100
   Acetoacetyl-ACP + H+ + NADPH ⇌ (3R)-3-Hydroxyacyl-[acyl-carrier protein] + NADP+  (cytosol)
   Genes: COBRAProtein29

436. (3R)-hydroxymyristoyl-ACP dehydratase (3HAD40), EC 4.2.1.58
   (3R)-3-Hydroxyacyl-[acyl-carrier protein] → But-2-enoyl-[acyl-carrier protein] + H2O  (cytosol)
   Genes: COBRAProtein7

437. enoyl-(acyl carrier protein) reductase (EAR40x), EC 2.3.1.-
   But-2-enoyl-[acyl-carrier protein] + H+ + NADH → Butyryl-ACP (n-C4:0ACP) + NAD+  (cytosol)
   Genes: COBRAProtein81

438. enoyl-(acyl carrier protein) reductase (EAR40y), EC 2.3.1.86
   But-2-enoyl-[acyl-carrier protein] + H+ + NADPH → Butyryl-ACP (n-C4:0ACP) + NADP+  (cytosol)
   Genes: COBRAProtein81

439. type II citrate synthase (CS), EC 2.3.3.1, 2.3.3.16, 2.3.3.3
   Acetyl-CoA + H2O + Oxaloacetate → Citrate + CoA + H+  (cytosol)
   Genes: COBRAProtein36 Closed in the default model.

440. citrate transport via proton symport (reversible) (CITt_kt)
   Citrate [periplasm] + H+ [periplasm] ⇌ Citrate [cytosol] + H+ [cytosol]

441. putative citrate lyase beta chain (CITL), EC 4.1.3.6
   Citrate → Acetate + Oxaloacetate  (cytosol)
   Genes: COBRAProtein757

442. 3-oxoadipate CoA-transferase subunit A or putative coenzyme A transferase subunit (HXCT), EC 2.8.3.8
   Acetyl-CoA + Hexanoate (n-C6:0) → Acetate + Hexanoyl-CoA (n-C6:0CoA)  (cytosol)
   Genes: COBRAProtein32 or COBRAProtein33

443. hexanoyl-CoA lyase (FACOAE60)
   H2O + Hexanoyl-CoA (n-C6:0CoA) → CoA + H+ + Hexanoate (n-C6:0)  (cytosol)
   Genes: COBRAProtein137 or COBRAProtein138 or COBRAProtein139

444. hexanoate transport via proton symport (reversible) (HEXt2rpp)
   H+ [periplasm] + Hexanoate (n-C6:0) [periplasm] ⇌ H+ [cytosol] + Hexanoate (n-C6:0) [cytosol]

445. acyl-CoA dehydrogenase (hexanoyl-CoA) (ACOAD2f), EC 1.3.99.3
   FAD + Hexanoyl-CoA (n-C6:0CoA) ⇌ FADH2 + trans-Hex-2-enoyl-CoA  (cytosol)
   Genes: COBRAProtein200 or COBRAProtein201

446. bifunctional enoyl-CoA hydratase/3-hydroxyacyl-CoA dehydrogenase (ECOAH2), EC 4.2.1.17, 4.2.1.74
   (S)-3-Hydroxyhexanoyl-CoA ⇌ H2O + trans-Hex-2-enoyl-CoA  (cytosol)
   Genes: COBRAProtein44

447. _3-ketoacyl-CoA thiolase (ACACT7r), EC 2.3.1.155, 2.3.1.16, 2.3.1.9
   Acetyl-CoA + Tetradecanoyl-CoA (n-C14:0CoA) → 3-Oxohexadecanoyl-CoA + CoA  (cytosol)
   Genes: COBRAProtein281

448. UDP-N-acetylglucosamine synthesis bifunctional protein (G1PACT), EC 2.3.1.157, 2.3.1.4
   Acetyl-CoA + D-Glucosamine 1-phosphate → N-Acetyl-D-glucosamine 1-phosphate + CoA + H+  (cytosol)
   Genes: COBRAProtein191